Pantothenate and CoA biosynthesis in an organism or community that the file does not name
Subsystem of bin20.mdl (vicru93/Community-scale-metabolic-modelling-in-AD), a genome-scale metabolic model of an organism or community that the file does not name. It holds 5 reactions and 5 genes.
The model file names no subsystems; reactions are grouped by the subsystem or pathway that their identifiers have in BiGG, VMH, KEGG or MetaCyc, so a group may be only a fragment of its pathway.

reaction | equation | compartment | EC | gene rule | PMID
ATP:pantetheine-4'-phosphate adenylyltransferase | ATP + Phosphopantetheine → PPi + Dephospho-CoA | cytosol | 2.7.7.3 | Petrimonas_sp002356435.CDS.2525 and Petrimonas_sp002356435.CDS.2525_mRNA | -
ATP:dephospho-CoA 3'-phosphotransferase | ATP + Dephospho-CoA → ADP + CoA + H+ | cytosol | 2.7.1.24 | Petrimonas_sp002356435.CDS.2254 and Petrimonas_sp002356435.CDS.2254_mRNA | -
2,3-Dihydroxy-3-methylbutanoate:NADP+ oxidoreductase (isomerizing) | NADPH + H+ + ALCTT ⇌ NADP + 2,3-Dihydroxy-isovalerate | cytosol | 1.1.1.86 | Petrimonas_sp002356435.CDS.630 | -
2,3-Dihydroxy-3-methylbutanoate hydro-lyase | 2,3-Dihydroxy-isovalerate → H2O + 3-Methyl-2-oxobutanoate | cytosol | 4.2.1.9 | - | -
CoA:apo-[acyl-carrier-protein] pantetheinephosphotransferase | CoA + apo-ACP → Adenosine 3-5-bisphosphate + ACP | cytosol | 2.7.8.7, 2.7.8.- | - | -